Pyrimidine metabolism - Brucella melitensis NI
KEGG pathway bmw00240
Organism: Brucella melitensis NI (Prokaryotes > Bacteria > Alphaproteobacteria > Brucella)
Derived from the reference map by orthology, which does not show that the pathway is active here.
Class: Metabolism > Nucleotide metabolism

Pyrimidine degradation, uracil => beta-alanine, thymine => 3-aminoisobutanoate (module M00046, complete in this genome):
1) Uracil <=> 5,6-Dihydrouracil. 5,6-Dihydrouracil + NAD+ <=> Uracil + NADH + H+ (R00977, EC 1.3.1.1). Catalysed by dihydropyrimidine dehydrogenase (NAD+) subunit PreT: BMNI_I0310; dihydropyrimidine dehydrogenase (NAD+) subunit PreA: BMNI_I0309.
2) 5,6-Dihydrouracil <=> 3-Ureidopropionate. 5,6-Dihydrouracil + H2O <=> 3-Ureidopropionate (R02269, EC 3.5.2.2). Catalysed by dihydropyrimidinase: BMNI_I0304.
3) 3-Ureidopropionate => beta-Alanine. 3-Ureidopropionate + H2O <=> beta-Alanine + CO2 + Ammonia (R00905, EC 3.5.1.6). Catalysed by beta-ureidopropionase / N-carbamoyl-L-amino-acid hydrolase: BMNI_I0305.
4) New starting compound: Thymine <=> (R)-5,6-Dihydrothymine. (R)-5,6-Dihydrothymine + NAD+ <=> Thymine + NADH + H+ (R11026, EC 1.3.1.1). Catalysed by dihydropyrimidine dehydrogenase (NAD+) subunit PreT: BMNI_I0310; dihydropyrimidine dehydrogenase (NAD+) subunit PreA: BMNI_I0309.
5) (R)-5,6-Dihydrothymine <=> (R)-3-Ureidoisobutyrate. (R)-5,6-Dihydrothymine + H2O <=> (R)-3-Ureidoisobutyrate (R03055, EC 3.5.2.2). Catalysed by dihydropyrimidinase: BMNI_I0304.
6) (R)-3-Ureidoisobutyrate => (R)-3-Amino-2-methylpropanoate. (R)-3-Ureidoisobutyrate + H2O <=> (R)-3-Amino-2-methylpropanoate + CO2 + Ammonia (R04666, EC 3.5.1.6). Catalysed by beta-ureidopropionase / N-carbamoyl-L-amino-acid hydrolase: BMNI_I0305.

Pyrimidine deoxyribonucleotide biosynthesis, UDP => dTTP (module M00938, complete in this genome):
1) UDP => dUDP. dUDP + Thioredoxin disulfide + H2O <=> Thioredoxin + UDP (R02018, EC 1.17.4.1). Catalysed by ribonucleoside-diphosphate reductase alpha chain: BMNI_II0302, BMNI_I1017; ribonucleoside-diphosphate reductase beta chain: BMNI_II0303.
2) dUDP <=> dUTP. ATP + dUDP <=> ADP + dUTP (R02331, EC 2.7.4.6). Catalysed by nucleoside-diphosphate kinase: BMNI_I0690.
3) dUTP => dUMP. dUTP + H2O <=> dUMP + Diphosphate (R02100, EC 3.6.1.23). Catalysed by dUTP diphosphatase: BMNI_I1610.
4) dUMP => dTMP. dUMP + 5,10-Methylenetetrahydrofolate <=> Dihydrofolate + dTMP (R02101, EC 2.1.1.45). Catalysed by thymidylate synthase: BMNI_I1354.
5) dTMP => dTDP. ATP + dTMP <=> ADP + dTDP (R02094, EC 2.7.4.9). Catalysed by dTMP kinase: BMNI_I0970.
6) dTDP <=> dTTP. ATP + dTDP <=> ADP + dTTP (R02093, EC 2.7.4.6). Catalysed by nucleoside-diphosphate kinase: BMNI_I0690.

Pyrimidine ribonucleotide biosynthesis, UMP => UDP/UTP,CDP/CTP (module M00052, complete in this genome):
1) UMP <=> UDP. ATP + UMP <=> ADP + UDP (R00158, EC 2.7.4.22). Catalysed by uridylate kinase: BMNI_I1129.
2) UDP <=> UTP. ATP + UDP <=> ADP + UTP (R00156, EC 2.7.4.6). Catalysed by nucleoside-diphosphate kinase: BMNI_I0690.
3) UTP => CTP. ATP + UTP + Ammonia <=> ADP + Orthophosphate + CTP (R00571, EC 6.3.4.2). Catalysed by CTP synthase: BMNI_I1105. Alternatively: ATP + UTP + L-Glutamine + H2O <=> ADP + Orthophosphate + CTP + L-Glutamate (R00573, EC 6.3.4.2). Catalysed by CTP synthase: BMNI_I1105.
4) CTP <=> CDP. ATP + CDP <=> ADP + CTP (R00570, EC 2.7.4.6). Catalysed by nucleoside-diphosphate kinase: BMNI_I0690.

Deoxyribonucleotide biosynthesis, ADP/GDP/CDP/UDP => dATP/dGTP/dCTP/dUTP (module M00053, complete in this genome):
1) ADP => dADP. dADP + Thioredoxin disulfide + H2O <=> Thioredoxin + ADP (R02017, EC 1.17.4.1). Catalysed by ribonucleoside-diphosphate reductase alpha chain: BMNI_II0302, BMNI_I1017; ribonucleoside-diphosphate reductase beta chain: BMNI_II0303.
2) dADP => dATP. ATP + dADP <=> ADP + dATP (R01137, EC 2.7.4.6). Catalysed by nucleoside-diphosphate kinase: BMNI_I0690.
3) New starting compound: GDP => dGDP. dGDP + Thioredoxin disulfide + H2O <=> GDP + Thioredoxin (R02019, EC 1.17.4.1). Catalysed by ribonucleoside-diphosphate reductase alpha chain: BMNI_II0302, BMNI_I1017; ribonucleoside-diphosphate reductase beta chain: BMNI_II0303.
4) dGDP => dGTP. ATP + dGDP <=> ADP + dGTP (R01857, EC 2.7.4.6). Catalysed by nucleoside-diphosphate kinase: BMNI_I0690.
5) New starting compound: CDP => dCDP. dCDP + Thioredoxin disulfide + H2O <=> Thioredoxin + CDP (R02024, EC 1.17.4.1). Catalysed by ribonucleoside-diphosphate reductase alpha chain: BMNI_II0302, BMNI_I1017; ribonucleoside-diphosphate reductase beta chain: BMNI_II0303.
6) dCDP <=> dCTP. ATP + dCDP <=> ADP + dCTP (R02326, EC 2.7.4.6). Catalysed by nucleoside-diphosphate kinase: BMNI_I0690.
7) New starting compound: UDP => dUDP. Reaction R02018 (BMNI_II0302, BMNI_I1017, BMNI_II0303), as in step 1 of module M00938.
8) dUDP <=> dUTP. Reaction R02331 (BMNI_I0690), as in step 2 of module M00938.

De novo pyrimidine biosynthesis, glutamine (+ PRPP) => UMP (module M00051, partly present):
1) L-Glutamine => Carbamoyl phosphate. 2 ATP + L-Glutamine + HCO3- + H2O <=> 2 ADP + Orthophosphate + L-Glutamate + Carbamoyl phosphate (R00575, EC 6.3.5.5). Catalysed by carbamoyl-phosphate synthase large subunit: BMNI_I1436; carbamoyl-phosphate synthase small subunit: BMNI_I1432.
2) Carbamoyl phosphate => N-Carbamoyl-L-aspartate. Carbamoyl phosphate + L-Aspartate <=> Orthophosphate + N-Carbamoyl-L-aspartate (R01397, EC 2.1.3.2). Catalysed by aspartate carbamoyltransferase catalytic subunit: BMNI_II0564.
3) N-Carbamoyl-L-aspartate <=> (S)-Dihydroorotate. (S)-Dihydroorotate + H2O <=> N-Carbamoyl-L-aspartate (R01993, EC 3.5.2.3). Catalysed by dihydroorotase: BMNI_I0668, BMNI_II0565.
4) (S)-Dihydroorotate <=> Orotate. (S)-Dihydroorotate + Quinone <=> Orotate + Hydroquinone (R01868, EC 1.3.5.2). Catalysed by dihydroorotate dehydrogenase: BMNI_I0338.
5) Orotate + 5-Phospho-alpha-D-ribose 1-diphosphate <=> Orotidine 5'-phosphate. Orotidine 5'-phosphate + Diphosphate <=> Orotate + 5-Phospho-alpha-D-ribose 1-diphosphate (R01870, EC 2.4.2.10). Catalysed by orotate phosphoribosyltransferase: BMNI_I0654.
6) Orotidine 5'-phosphate => UMP. Orotidine 5'-phosphate <=> UMP + CO2 (R00965, EC 4.1.1.23). Catalysed by orotidine-5'-phosphate decarboxylase: BMNI_I2029.

Further reactions:
- Uracil => UMP. UMP + Diphosphate <=> Uracil + 5-Phospho-alpha-D-ribose 1-diphosphate (R00966, EC 2.4.2.9). Catalysed by uracil phosphoribosyltransferase: BMNI_II1010.
- UMP => Uridine. UMP + H2O <=> Uridine + Orthophosphate (R00963, EC 3.1.3.5). Catalysed by 5'/3'-nucleotidase: BMNI_I0872.
- dUMP => dUDP. ATP + dUMP <=> ADP + dUDP (R02098, EC 2.7.4.9). Catalysed by dTMP kinase: BMNI_I0970.
- dUMP => Deoxyuridine. dUMP + H2O <=> Deoxyuridine + Orthophosphate (R02102, EC 3.1.3.5, 3.1.3.89). Catalysed by 5'/3'-nucleotidase: BMNI_I0872; 5'-nucleotidase: BMNI_I0666.
- dTMP => Thymidine. dTMP + H2O <=> Thymidine + Orthophosphate (R01569, EC 3.1.3.5, 3.1.3.89). Catalysed by 5'/3'-nucleotidase: BMNI_I0872; 5'-nucleotidase: BMNI_I0666.
- dTTP => dTMP. dTTP + H2O <=> dTMP + Diphosphate (R11323, EC 3.6.1.9, 3.6.1.-). Catalysed by nucleoside triphosphate diphosphatase: BMNI_I1039; nucleoside triphosphate pyrophosphatase: BMNI_I1969, BMNI_I0277.
- UTP => UMP. UTP + H2O <=> UMP + Diphosphate (R00662, EC 3.6.1.9, 3.6.1.-). Catalysed by nucleoside triphosphate diphosphatase: BMNI_I1039; nucleoside triphosphate pyrophosphatase: BMNI_I1969, BMNI_I0277.
- CTP => CMP. CTP + H2O <=> CMP + Diphosphate (R00515, EC 3.6.1.9, 3.6.1.-). Catalysed by nucleoside triphosphate diphosphatase: BMNI_I1039; nucleoside triphosphate pyrophosphatase: BMNI_I1969, BMNI_I0277.
- CMP => Cytidine. CMP + H2O <=> Cytidine + Orthophosphate (R00511, EC 3.1.3.5). Catalysed by 5'/3'-nucleotidase: BMNI_I0872.
- CMP <=> CDP. ATP + CMP <=> ADP + CDP (R00512, EC 2.7.4.25). Catalysed by CMP/dCMP kinase: BMNI_I0026.
- dCMP => Deoxycytidine. dCMP + H2O <=> Deoxycytidine + Orthophosphate (R01664, EC 3.1.3.5, 3.1.3.89). Catalysed by 5'/3'-nucleotidase: BMNI_I0872; 5'-nucleotidase: BMNI_I0666.
- dCMP <=> dCDP. ATP + dCMP <=> ADP + dCDP (R01665, EC 2.7.4.25). Catalysed by CMP/dCMP kinase: BMNI_I0026.
- 2'-Deoxy-5-hydroxymethylcytidine-5'-diphosphate => 2'-Deoxy-5-hydroxymethylcytidine-5'-triphosphate. 2'-Deoxy-5-hydroxymethylcytidine-5'-diphosphate + ATP <=> 2'-Deoxy-5-hydroxymethylcytidine-5'-triphosphate + ADP (R00139, EC 2.7.4.6). Catalysed by nucleoside-diphosphate kinase: BMNI_I0690.
- dCTP => dUTP. dCTP + H2O <=> dUTP + Ammonia (R02325, EC 3.5.4.13). Catalysed by dCTP deaminase: BMNI_I0333.
- 2',3'-Cyclic UMP => 3'-UMP. 2',3'-Cyclic UMP + H2O <=> 3'-UMP (R03538, EC 3.1.4.16). Catalysed by 2',3'-cyclic-nucleotide 2'-phosphodiesterase: BMNI_I1655.
- 3'-UMP => Uridine. 3'-UMP + H2O <=> Uridine + Orthophosphate (R01877, EC 3.1.3.6). Catalysed by 5'/3'-nucleotidase: BMNI_I0872.
- 2',3'-Cyclic CMP => 3'-CMP. 2',3'-Cyclic CMP + H2O <=> 3'-CMP (R03929, EC 3.1.4.16). Catalysed by 2',3'-cyclic-nucleotide 2'-phosphodiesterase: BMNI_I1655.
- 3'-CMP => Cytidine. 3'-CMP + H2O <=> Cytidine + Orthophosphate (R02370, EC 3.1.3.6). Catalysed by 5'/3'-nucleotidase: BMNI_I0872.

Modules complete in this genome:
- Pyrimidine degradation, uracil => beta-alanine, thymine => 3-aminoisobutanoate (M00046)
- Pyrimidine ribonucleotide biosynthesis, UMP => UDP/UTP,CDP/CTP (M00052)
- Deoxyribonucleotide biosynthesis, ADP/GDP/CDP/UDP => dATP/dGTP/dCTP/dUTP (M00053)
- Pyrimidine deoxyribonucleotide biosynthesis, UDP => dTTP (M00938)
